EMBL GEMs Acidobacterium ailaaui PMMR2: Inorganic Ion Transport and Metabolism
Organism: Acidobacterium ailaaui PMMR2
30 reactions and 17 genes.
The model file names no subsystems; reactions are grouped by the subsystem or pathway that their identifiers have in BiGG, VMH, KEGG or MetaCyc, so a group may be only a fragment of its pathway.

1. Calcium / sodium antiporter (1:1)
   Calcium [cytosol] + Sodium [periplasm] <=> Sodium [cytosol] + Calcium [periplasm]

2. Chloride transport out via proton antiport (2:1) (periplasm)
   H+ [cytosol] + 2 Chloride [periplasm] => 2 Chloride [cytosol] + H+ [periplasm]
   Genes: WP_026442167.1

3. Cuprous Oxidase (Cu+1), EC 1.16.3
   4 Cu+ + 4 H+ + O2 => 4 Cu2+ + 2 H2O  (periplasm)
   Genes: WP_081823734.1

4. Copper transport in via permease (no H+)
   Cu2+ [periplasm] => Cu2+ [cytosol]
   Genes: WP_026443645.1

5. Copper (Cu+2) ABC transporter (periplasm), EC 3.6.3.4
   ATP [cytosol] + Cu2+ [cytosol] + H2O [cytosol] => ADP [cytosol] + H+ [cytosol] + Phosphate [cytosol] + Cu2+ [periplasm]
   Genes: WP_044934432.1

6. Fe-enterobactin transport via ABC system (periplasm), EC 3.6.3.34
   ATP [cytosol] + H2O [cytosol] + Fe-enterobactin [periplasm] => ADP [cytosol] + Fe-enterobactin [cytosol] + H+ [cytosol] + Phosphate [cytosol]

7. Fe-enterobactin reduction (Fe(III)-unloading)
   2 Fe-enterobactin + Reduced riboflavin => 2 Enterochelin + 2 Fe2+ + 2 H+ + Riboflavin  (cytosol)

8. Iron (Fe+2) transport out via proton antiport (periplasm)
   Fe2+ [cytosol] + H+ [periplasm] => H+ [cytosol] + Fe2+ [periplasm]
   Genes: WP_026443743.1

9. Iron (II) transport via ABC system (periplasm)
   ATP [cytosol] + H2O [cytosol] + Fe2+ [periplasm] => ADP [cytosol] + Fe2+ [cytosol] + H+ [cytosol] + Phosphate [cytosol]
   Genes: WP_026441875.1

10. Iron (+2) transport in via permease (no H+)
   Fe2+ [periplasm] => Fe2+ [cytosol]
   Genes: WP_026443645.1

11. Ferroxidase, EC 1.16.3.1
   4 Fe2+ + 4 H+ + O2 => 4 Fe3+ + 2 H2O  (periplasm)
   Genes: WP_081823734.1

12. Enterochelin transport (secretion periplasm)
   Enterochelin [periplasm] + H+ [periplasm] => H+ [cytosol] + Enterochelin [extracellular space]
   Genes: WP_026442831.1

13. Magnesium (Mg+2) ABC transporter (ubtake, periplasm), EC 3.6.3.2
   ATP [cytosol] + H2O [cytosol] + Magnesium [periplasm] => ADP [cytosol] + H+ [cytosol] + Magnesium [cytosol] + Phosphate [cytosol]
   Genes: WP_026442648.1

14. Sodium proton antiporter (H:NA is 2) (periplasm)
   Sodium [cytosol] + 2 H+ [periplasm] => 2 H+ [cytosol] + Sodium [periplasm]
   Genes: WP_081823746.1

15. Sodium transport out via proton antiport (cytoplasm to periplasm)
   Sodium [cytosol] + H+ [periplasm] => H+ [cytosol] + Sodium [periplasm]
   Genes: WP_026443213.1

16. Ammonia reversible transport (periplasm)
   Ammonium [periplasm] <=> Ammonium [cytosol]
   Genes: WP_026441843.1 (can also be spontaneous)

17. Nickle (Ni+2) transport out via proton antiport (periplasm)
   Nickel [cytosol] + H+ [periplasm] => H+ [cytosol] + Nickel [periplasm]
   Genes: WP_026443743.1

18. NO transport (diffusion)
   Nitric oxide [periplasm] <=> Nitric oxide [cytosol]
   Genes: none (spontaneous)

19. O2 transport via diffusion (periplasm)
   O2 [periplasm] <=> O2 [cytosol]
   Genes: none (spontaneous)

20. Phosphate reversible transport via symport (periplasm)
   H+ [periplasm] + Phosphate [periplasm] <=> H+ [cytosol] + Phosphate [cytosol]
   Genes: WP_026443764.1

21. Phosphate transport via ABC system (uptake, periplasm), EC 3.6.3.27
   ATP [cytosol] + H2O [cytosol] + Phosphate [periplasm] => ADP [cytosol] + H+ [cytosol] + 2 Phosphate [cytosol]
   Genes: WP_026443241.1 and WP_026443244.1 and WP_026443245.1 and WP_081823822.1

22. Sulfate transport in via proton symport (periplasm to cytoplasm)
   H+ [periplasm] + Sulfate [periplasm] => H+ [cytosol] + Sulfate [cytosol]
   Genes: WP_026442213.1

23. Cadmium (Cd+2) transport out via proton antiport (periplasm)
   Cadmium [cytosol] + H+ [periplasm] => H+ [cytosol] + Cadmium [periplasm]
   Genes: WP_026443743.1

24. Cadmium (+2) transport in via permease (no H+)
   Cadmium [periplasm] => Cadmium [cytosol]
   Genes: WP_026443645.1

25. Cobalt (Co+2) transport out via proton antiport (periplasm)
   Co2+ [cytosol] + H+ [periplasm] => H+ [cytosol] + Co2+ [periplasm]
   Genes: WP_026443743.1

26. Cobalt transport in via permease (no H+)
   Co2+ [periplasm] => Co2+ [cytosol]
   Genes: WP_026443645.1

27. Manganese (Mn+2) transport out via proton antiport (periplasm)
   Mn2+ [cytosol] + H+ [periplasm] => H+ [cytosol] + Mn2+ [periplasm]
   Genes: WP_026443743.1

28. Manganese transport in via permease (no H+)
   Mn2+ [periplasm] => Mn2+ [cytosol]
   Genes: WP_026443645.1

29. Zinc (Zn+2) transport out via proton antiport (periplasm)
   Zinc [cytosol] + H+ [periplasm] => H+ [cytosol] + Zinc [periplasm]
   Genes: WP_026443743.1

30. Zinc transport in via permease (no H+)
   Zinc [periplasm] => Zinc [cytosol]
   Genes: WP_026443645.1

Genes: WP_026443743.1, WP_026443645.1, WP_026442167.1, WP_081823734.1, WP_044934432.1, WP_026441875.1, WP_026442831.1, WP_026442648.1, WP_081823746.1, WP_026443213.1, WP_026441843.1, WP_026443764.1, WP_026443241.1, WP_026443244.1, WP_026443245.1, WP_081823822.1, WP_026442213.1